One subsystem of SRR9275034.asm1 (Gibbons-Lab/2021_microbiome_course_data), a genome-scale metabolic model of an organism or community that the file does not name: 17 reactions.
The model file names no subsystems; reactions are grouped by the subsystem or pathway that their identifiers have in BiGG, VMH, KEGG or MetaCyc, so a group may be only a fragment of its pathway.

1. 1,4-alpha-D-glucan transport via diffusion (extracellular to periplasm) irreversible, EC 2.4.1.161
   1,4-alpha-D-glucan [extracellular space] => 1,4-alpha-D-glucan [periplasm]

2. 2 5 diketo D gluconate transport via diffusion  extracellular to periplasm
   2,5-diketo-D-gluconate [extracellular space] <=> 2,5-diketo-D-gluconate [periplasm]

3. Ketogluconate transport via diffusion  extracellular to periplasm
   2-Dehydro-D-gluconate [extracellular space] <=> 2-Dehydro-D-gluconate [periplasm]

4. Protocatechuate outher membrane transport
   3,4-Dihydroxybenzoate [extracellular space] <=> 3,4-Dihydroxybenzoate [periplasm]

5. 4-Hydroxybenzoate transport (extracellular)
   4-Hydroxybenzoate [extracellular space] <=> 4-Hydroxybenzoate [periplasm]

6. L Carnosine transport via diffusion  extracellular to periplasm
   L-Carnosine [extracellular space] <=> L-Carnosine [periplasm]

7. Co transport via diffusion (extracellular to periplasm)
   Carbon monoxide [extracellular space] <=> Carbon monoxide [periplasm]
   Genes: none (spontaneous)

8. Creatine transport via diffusion  extracellular to periplasm
   Creatine cytosol [extracellular space] <=> Creatine cytosol [periplasm]

9. Ferric-dicitrate transport via ton system (extracellular)
   Fe(III)dicitrate [extracellular space] + H+ [periplasm] => Fe(III)dicitrate [periplasm] + H+ [cytosol]

10. Fe-enterobactin transport via ton system (extracellular)
   Fe-enterobactin [extracellular space] + H+ [periplasm] => Fe-enterobactin [periplasm] + H+ [cytosol]

11. Glutarate transport via diffusion  extracellular to periplasm
   Glutarate [extracellular space] <=> Glutarate [periplasm]

12. MaltoseMaltotriose transport via diffusion (extracellular to periplasm) irreversible
   Maltose [extracellular space] => Maltose [periplasm]

13. R 3 Hydroxy acid transport diffusion C101  extracellular to periplasm
   3 Hydroxy 4Z decenic acid [periplasm] <=> 3 Hydroxy 4Z decenic acid [extracellular space]

14. R 3 Hydroxy acid transport diffusion C80  extracellular to periplasm
   3 hydroxyoctanoic acid [periplasm] <=> 3 hydroxyoctanoic acid [extracellular space]

15. Salmochelin S4 Fe III transport via ton system extracellular
   H+ [periplasm] + Salmochelin-S4-Fe-III [extracellular space] => H+ [cytosol] + Salmochelin-S4-Fe-III [periplasm]

16. Trinitrotoluene transport via diffusion  extracellular to periplasm  irreversible
   2 4 6 Trinitrotoluene [extracellular space] => 2 4 6 Trinitrotoluene [periplasm]

17. Uridine transport via diffusion (extracellular to periplasm)
   Uridine [extracellular space] <=> Uridine [periplasm]

Subsystem: Transport, Outer Membrane